A KEGG organism pathway
Organism: Salmonella enterica subsp. enterica serovar Bovismorbificans (Prokaryotes > Bacteria > Enterobacteria > Salmonella)
Genes are placed on KEGG's reference pathway by orthology. The organism may not use every step.

[Reaction sequence 1 (genes listed for only part of it)]
Step 1: Tetrahydrofolate <=> 5,10-Methylenetetrahydrofolate. 5,10-Methylenetetrahydrofolate + Glycine + H2O <=> Tetrahydrofolate + L-Serine (R00945, EC 2.1.2.1). Catalysed by glycine hydroxymethyltransferase: BN855_26440.
Step 2: 5,10-Methylenetetrahydrofolate <=> 5,10-Methenyltetrahydrofolate. 5,10-Methylenetetrahydrofolate + NADP+ <=> 5,10-Methenyltetrahydrofolate + NADPH (R01220, EC 1.5.1.5). Catalysed by methylenetetrahydrofolate dehydrogenase (NADP+) / methenyltetrahydrofolate cyclohydrolase: folD (BN855_5410).
Step 3: 5,10-Methenyltetrahydrofolate <=> 10-Formyltetrahydrofolate. 5,10-Methenyltetrahydrofolate + H2O <=> 10-Formyltetrahydrofolate + H+ (R01655, EC 3.5.4.9). Catalysed by methylenetetrahydrofolate dehydrogenase (NADP+) / methenyltetrahydrofolate cyclohydrolase: folD.
Step 4: 10-Formyltetrahydrofolate <=> Tetrahydrofolate. Reaction R00943. No gene is listed for this step.

[Further reactions]
L-Methionine => S-Adenosyl-L-methionine. Orthophosphate + Diphosphate + S-Adenosyl-L-methionine <=> ATP + L-Methionine + H2O (R00177, EC 2.5.1.6). Catalysed by S-adenosylmethionine synthetase: metK (BN855_31610).
5-Methyltetrahydrofolate <=> Tetrahydrofolate. 5-Methyltetrahydrofolate + L-Homocysteine <=> Tetrahydrofolate + L-Methionine (R00946, EC 2.1.1.13). Catalysed by 5-methyltetrahydrofolate--homocysteine methyltransferase: metH (BN855_42510).
Tetrahydrofolate <=> 5,10-Methylenetetrahydrofolate. [Protein]-S8-aminomethyldihydrolipoyllysine + Tetrahydrofolate <=> Dihydrolipoylprotein + 5,10-Methylenetetrahydrofolate + Ammonia (R04125, EC 2.1.2.10). Catalysed by glycine cleavage system T protein (aminomethyltransferase): gcvT (BN855_31220).
5,10-Methylenetetrahydrofolate <=> Dihydrofolate. dUMP + 5,10-Methylenetetrahydrofolate <=> Dihydrofolate + dTMP (R02101, EC 2.1.1.45). Catalysed by thymidylate synthase: thyA (BN855_30620).
Dihydrofolate <=> Tetrahydrofolate. Tetrahydrofolate + NAD+ <=> Dihydrofolate + NADH + H+ (R00936, EC 1.5.1.3). Catalysed by dihydrofolate reductase: folA (BN855_910).
Dihydrofolate <=> Tetrahydrofolate. Tetrahydrofolate + NADP+ <=> Dihydrofolate + NADPH + H+ (R00939, EC 1.5.1.3). Catalysed by dihydrofolate reductase: folA.
5,10-Methylenetetrahydrofolate => 5-Methyltetrahydrofolate. 5-Methyltetrahydrofolate + NAD+ <=> 5,10-Methylenetetrahydrofolate + NADH + H+ (R07168, EC 1.5.1.54). Catalysed by methylenetetrahydrofolate reductase (NADH): metF (BN855_41840).
5,10-Methenyltetrahydrofolate => Folinic acid. Folinic acid <=> 5,10-Methenyltetrahydrofolate + H2O (R02300, EC 2.1.2.10). Catalysed by glycine cleavage system T protein (aminomethyltransferase): gcvT.
Folinic acid => 5,10-Methenyltetrahydrofolate. ATP + Folinic acid + H+ <=> ADP + Orthophosphate + 5,10-Methenyltetrahydrofolate (R02301, EC 6.3.3.2). Catalysed by 5-formyltetrahydrofolate cyclo-ligase: ygfA (BN855_31280).
5,10-Methenyltetrahydrofolate => Tetrahydrofolate. 5'-Phosphoribosylglycinamide + 5,10-Methenyltetrahydrofolate + H2O <=> 5'-Phosphoribosyl-N-formylglycinamide + Tetrahydrofolate (R04326, EC 2.1.2.2). Catalysed by phosphoribosylglycinamide formyltransferase 1: BN855_25880.
10-Formyltetrahydrofolate => Tetrahydrofolate. 10-Formyltetrahydrofolate + H2O <=> Formate + Tetrahydrofolate (R00944, EC 3.5.1.10). Catalysed by formyltetrahydrofolate deformylase: BN855_18100.
10-Formyltetrahydrofolate <=> Tetrahydrofolate. 10-Formyltetrahydrofolate + 5'-Phosphoribosylglycinamide <=> Tetrahydrofolate + 5'-Phosphoribosyl-N-formylglycinamide (R04325, EC 2.1.2.2). Catalysed by phosphoribosylglycinamide formyltransferase 1: BN855_25880.
10-Formyltetrahydrofolate <=> Tetrahydrofolate. 10-Formyltetrahydrofolate + 1-(5'-Phosphoribosyl)-5-amino-4-imidazolecarboxamide <=> Tetrahydrofolate + 1-(5'-Phosphoribosyl)-5-formamido-4-imidazolecarboxamide (R04560, EC 2.1.2.3). Catalysed by phosphoribosylaminoimidazolecarboxamide formyltransferase / IMP cyclohydrolase: purH (BN855_42420).
Folate => Tetrahydrofolate. Tetrahydrofolate + 2 NAD+ <=> Folate + 2 NADH + 2 H+ (R00937, EC 1.5.1.3). Catalysed by dihydrofolate reductase: folA.
Folate => Tetrahydrofolate. Tetrahydrofolate + 2 NADP+ <=> Folate + 2 NADPH + 2 H+ (R00940, EC 1.5.1.3). Catalysed by dihydrofolate reductase: folA.
Folate <=> Dihydrofolate. Dihydrofolate + NAD+ <=> Folate + NADH + H+ (R02235, EC 1.5.1.3). Catalysed by dihydrofolate reductase: folA.
Folate <=> Dihydrofolate. Dihydrofolate + NADP+ <=> Folate + NADPH + H+ (R02236, EC 1.5.1.3). Catalysed by dihydrofolate reductase: folA.

[Other genes on the map]
gcvP (BN855_31200): glycine dehydrogenase [K00281; EC 1.4.4.2]
lpdA (BN855_1640): dihydrolipoamide dehydrogenase [K00382; EC 1.8.1.4]
gcvH (BN855_31210): glycine cleavage complex protein H, carrier of aminomethyl moiety via covalently bound lipoyl cofactor [K02437]

[Compounds on the reference map, across all species]
ATP; S-Adenosyl-L-methionine; S-Adenosyl-L-homocysteine; Glycine; L-Serine; L-Methionine; L-Cysteine; Tetrahydrofolate; Choline; 5,10-Methylenetetrahydrofolate; L-Homocysteine; Adenosine; Sarcosine; 10-Formyltetrahydrofolate; dTMP; dUMP; Dihydrofolate; 5-Methyltetrahydrofolate; 5,10-Methenyltetrahydrofolate; Folate; Betaine aldehyde; 5-Formiminotetrahydrofolate; Betaine; N,N-Dimethylglycine; L-Cystathionine; Folinic acid

Name of this pathway: One carbon pool by folate - Salmonella enterica subsp. enterica serovar Bovismorbificans
KEGG pathway senb00670
Class: Metabolism > Metabolism of cofactors and vitamins

[Modules complete in this genome]
Tetrahydrofolate biosynthesis, GTP => THF (M00126)
Glycine cleavage system (M00621)

[Related pathways]
Glycine, serine and threonine metabolism; Cysteine and methionine metabolism; Folate biosynthesis
